Arachidonic acid metabolism in Homo sapiens
Subsystem of recon2 (ImNotaGit/MTA), a genome-scale metabolic model of Homo sapiens. It holds 73 reactions and 47 genes.

reaction | equation | compartment | EC | gene rule | PMID
RE1952C: RE1952 | Water + 5(S),6(S)-epoxy-15(R)-hydroxyeicosatetraenoate ⇌ 15-epi-lipoxin A4 | cytosol | 3.3.2.9 | EPHX2 | 11323741, 9870464
RE1952X: RE1952 | Water + 5(S),6(S)-epoxy-15(R)-hydroxyeicosatetraenoate ⇌ 15-epi-lipoxin A4 | peroxisome | 3.3.2.9 | EPHX2 | 11323741, 9870464
RE1954C: RE1954 | proton + Nicotinamide adenine dinucleotide phosphate - reduced + 15-oxo-lipoxin A4 ⇌ Nicotinamide adenine dinucleotide phosphate + 13,14-dihydro-15-oxo-lipoxin A4 | cytosol | - | - | 10837478
RE1956C: RE1956 | Water + 5(S),6(S)-epoxy-15(R)-hydroxyeicosatetraenoate ⇌ 15-epi-lipoxin B4 | cytosol | 3.3.2.9 | EPHX2 | 11323741, 9870464
RE1956X: RE1956 | Water + 5(S),6(S)-epoxy-15(R)-hydroxyeicosatetraenoate ⇌ 15-epi-lipoxin B4 | peroxisome | 3.3.2.9 | EPHX2 | 11323741, 9870464
RE2048N: RE2048 | O2 + 15(R)-Hydroxy-(5Z,8Z,11Z,13E)-eicosatetraenoate → Water + 5(S),6(S)-epoxy-15(R)-hydroxyeicosatetraenoate | nucleus | 1.13.11.34 | ALOX5 | 11323741, 9870464
RE2048R: RE2048 | O2 + 15(R)-Hydroxy-(5Z,8Z,11Z,13E)-eicosatetraenoate → Water + 5(S),6(S)-epoxy-15(R)-hydroxyeicosatetraenoate | endoplasmic reticulum | 1.13.11.34 | - | 11323741, 9870464
RE1952R: RE1952 | Water + 5(S),6(S)-epoxy-15(R)-hydroxyeicosatetraenoate ⇌ 15-epi-lipoxin A4 | endoplasmic reticulum | 3.3.2.9 | EPHX1 | 11323741, 9870464
RE1956R: RE1956 | Water + 5(S),6(S)-epoxy-15(R)-hydroxyeicosatetraenoate ⇌ 15-epi-lipoxin B4 | endoplasmic reticulum | 3.3.2.9 | EPHX1 | 11323741, 9870464
RE2563C: RE2563 | Water + 2-Arachidonoylglycerol ⇌ proton + arachidonate + Glycerol | cytosol | - | - | 11585048, 12023533
RE3286C: RE3286 | O2 + arachidonate + Flavin adenine dinucleotide reduced → Water + Flavin adenine dinucleotide oxidized + 5,6-EET | cytosol | 1.14.14.1 | - | 8651708
RE3287C: RE3287 | O2 + arachidonate + Flavin adenine dinucleotide reduced → Water + Flavin adenine dinucleotide oxidized + 11,12-EET | cytosol | 1.14.14.1 | - | 8651708
RE3288C: RE3288 | O2 + arachidonate + Flavin adenine dinucleotide reduced → Water + Flavin adenine dinucleotide oxidized + 8,9-EET | cytosol | 1.14.14.1 | - | 8651708
RE3289C: RE3289 | O2 + arachidonate + Flavin adenine dinucleotide reduced → Water + Flavin adenine dinucleotide oxidized + 14,15-EET | cytosol | 1.14.14.1 | - | 8651708
RE3033C: RE3033 | O2 + 15(S)-HPETE(1-) → Hydrogen peroxide + 5(S),6(S)-epoxy-15(S)-hydroxy-7E,9E,11Z,13E-eicosatetraenoic acid anion | cytosol | 1.13.11.34 | - | 11323741, 9870464
RE3038C: RE3038 | Water + 5(S),6(S)-epoxy-15(S)-hydroxy-7E,9E,11Z,13E-eicosatetraenoic acid anion ⇌ Lipoxin B4 | cytosol | 3.3.2.9 | EPHX2 | 11323741, 9870464
RE3040C: RE3040 | Water + 5(S),6(S)-epoxy-15(S)-hydroxy-7E,9E,11Z,13E-eicosatetraenoic acid anion ⇌ Lipoxin A4 | cytosol | 3.3.2.9 | EPHX2 | 11323741, 9870464
RE3033N: RE3033 | O2 + 15(S)-HPETE(1-) → Hydrogen peroxide + 5(S),6(S)-epoxy-15(S)-hydroxy-7E,9E,11Z,13E-eicosatetraenoic acid anion | nucleus | 1.13.11.34 | ALOX5 | 11323741, 9870464
RE3038N: RE3038 | Water + 5(S),6(S)-epoxy-15(S)-hydroxy-7E,9E,11Z,13E-eicosatetraenoic acid anion ⇌ Lipoxin B4 | nucleus | 3.3.2.9 | - | 11323741, 9870464
RE3033R: RE3033 | O2 + 15(S)-HPETE(1-) → 5(S),6(S)-epoxy-15(S)-hydroxy-7E,9E,11Z,13E-eicosatetraenoic acid anion + Hydrogen peroxide | endoplasmic reticulum | 1.13.11.34 | - | 11323741, 9870464
RE3038R: RE3038 | Water + 5(S),6(S)-epoxy-15(S)-hydroxy-7E,9E,11Z,13E-eicosatetraenoic acid anion ⇌ Lipoxin B4 | endoplasmic reticulum | 3.3.2.9 | EPHX1 | 11323741, 9870464
RE3040R: RE3040 | Water + 5(S),6(S)-epoxy-15(S)-hydroxy-7E,9E,11Z,13E-eicosatetraenoic acid anion ⇌ Lipoxin A4 | endoplasmic reticulum | 3.3.2.9 | EPHX1 | 11323741, 9870464
RE3036C: RE3036 | 15(S)-HPETE(1-) ⇌ 14,15-DiHETE | cytosol | 1.13.11.31 | ALOX12 | 10224163
RE3044C: RE3044 | O2 + 2 14,15-DiHETE → 2 Lipoxin B4 | cytosol | 1.13.11.34 | - | 11323741, 9870464
RE3036N: RE3036 | 15(S)-HPETE(1-) ⇌ 14,15-DiHETE | nucleus | 1.13.11.31 | - | 10224163
RE3044N: RE3044 | O2 + 2 14,15-DiHETE → 2 Lipoxin B4 | nucleus | 1.13.11.34 | ALOX5 | 11323741, 9870464
RE3038X: RE3038 | Water + 5(S),6(S)-epoxy-15(S)-hydroxy-7E,9E,11Z,13E-eicosatetraenoic acid anion ⇌ Lipoxin B4 | peroxisome | 3.3.2.9 | EPHX2 | 11323741, 9870464
RE3040X: RE3040 | Water + 5(S),6(S)-epoxy-15(S)-hydroxy-7E,9E,11Z,13E-eicosatetraenoic acid anion ⇌ Lipoxin A4 | peroxisome | 3.3.2.9 | EPHX2 | 11323741, 9870464
RE3041C: RE3041 | O2 + proton + Nicotinamide adenine dinucleotide phosphate - reduced + leukotriene A4(1-) → Water + Nicotinamide adenine dinucleotide phosphate + 5(S),6(S)-epoxy-15(S)-hydroxy-7E,9E,11Z,13E-eicosatetraenoic acid anion | cytosol | 1.13.11.34 | ALOX12 | 10224163, 11323741, 9870464
RE3041N: RE3041 | proton + O2 + Nicotinamide adenine dinucleotide phosphate - reduced + leukotriene A4(1-) → Water + Nicotinamide adenine dinucleotide phosphate + 5(S),6(S)-epoxy-15(S)-hydroxy-7E,9E,11Z,13E-eicosatetraenoic acid anion | nucleus | 1.13.11.34 | ALOX5 | 10224163, 11323741, 9870464
RE3286R: RE3286 | O2 + arachidonate + Flavin adenine dinucleotide reduced → Water + Flavin adenine dinucleotide oxidized + 5,6-EET | endoplasmic reticulum | 1.14.14.1 | (CYP1A1) or (CYP1A2) or (CYP2E1) or (CYP3A4) or (CYP2C8) or (CYP2D6) or (CYP2A6) or (CYP19A1) or (CYP2C9) or (CYP4B1) or (CYP2B6) or (CYP3A5) or (CYP2A7) or (CYP3A7) or (CYP2F1) or (CYP2C18) or (CYP2J2) or (CYP4F8) or (CYP1B1) or (CYP2A13) or (CYP4Z1) or (CYP4X1) or (CYP2S1) or (CYP3A43) or (CYP4F11) or (CYP4F12) | 8651708
RE3287R: RE3287 | O2 + arachidonate + Flavin adenine dinucleotide reduced → Water + Flavin adenine dinucleotide oxidized + 11,12-EET | endoplasmic reticulum | 1.14.14.1 | (CYP1A1) or (CYP1A2) or (CYP2E1) or (CYP3A4) or (CYP2C8) or (CYP2D6) or (CYP2A6) or (CYP19A1) or (CYP2C9) or (CYP4B1) or (CYP2B6) or (CYP3A5) or (CYP2A7) or (CYP3A7) or (CYP2F1) or (CYP2C18) or (CYP2J2) or (CYP4F8) or (CYP1B1) or (CYP2A13) or (CYP4Z1) or (CYP4X1) or (CYP2S1) or (CYP3A43) or (CYP4F11) or (CYP4F12) | 8651708
RE3288R: RE3288 | O2 + arachidonate + Flavin adenine dinucleotide reduced → Water + Flavin adenine dinucleotide oxidized + 8,9-EET | endoplasmic reticulum | 1.14.14.1 | (CYP1A1) or (CYP1A2) or (CYP2E1) or (CYP3A4) or (CYP2C8) or (CYP2D6) or (CYP2A6) or (CYP19A1) or (CYP2C9) or (CYP4B1) or (CYP2B6) or (CYP3A5) or (CYP2A7) or (CYP3A7) or (CYP2F1) or (CYP2C18) or (CYP2J2) or (CYP4F8) or (CYP1B1) or (CYP2A13) or (CYP4Z1) or (CYP4X1) or (CYP2S1) or (CYP3A43) or (CYP4F11) or (CYP4F12) | 8651708
RE3289R: RE3289 | O2 + arachidonate + Flavin adenine dinucleotide reduced → Water + Flavin adenine dinucleotide oxidized + 14,15-EET | endoplasmic reticulum | 1.14.14.1 | (CYP1A1) or (CYP1A2) or (CYP2E1) or (CYP3A4) or (CYP2C8) or (CYP2D6) or (CYP2A6) or (CYP19A1) or (CYP2C9) or (CYP4B1) or (CYP2B6) or (CYP3A5) or (CYP2A7) or (CYP3A7) or (CYP2F1) or (CYP2C18) or (CYP2J2) or (CYP4F8) or (CYP1B1) or (CYP2A13) or (CYP4Z1) or (CYP4X1) or (CYP2S1) or (CYP3A43) or (CYP4F11) or (CYP4F12) | 8651708
RE3474C: RE3474 | O2 + proton + Nicotinamide adenine dinucleotide phosphate - reduced + 5(S)-HETE → Water + Nicotinamide adenine dinucleotide phosphate + 20-hydroxy-5S-HETE | cytosol | 1.14.13.30 | - | 1326548, 7929234
RE3474R: RE3474 | O2 + proton + Nicotinamide adenine dinucleotide phosphate - reduced + 5(S)-HETE → Water + Nicotinamide adenine dinucleotide phosphate + 20-hydroxy-5S-HETE | endoplasmic reticulum | 1.14.13.30 | (CYP4F2) or (CYP4F3) or (CYP4F22) | 1326548, 7929234
RE3475C: RE3475 | O2 + 2 5(S)-HETE → 2 5,15-DiHETE | cytosol | 1.13.11.34 | - | 1326548, 7929234
RE3475N: RE3475 | O2 + 2 5(S)-HETE → 2 5,15-DiHETE | nucleus | 1.13.11.34 | ALOX5 | 1326548, 7929234
RE3476C: RE3476 | Nicotinamide adenine dinucleotide phosphate + 5(S)-HETE ⇌ proton + Nicotinamide adenine dinucleotide phosphate - reduced + 5-oxo-(6E,8Z,11Z,14Z)-eicosatetraenoic acid | cytosol | 1.1.1.184 | (CBR3) or (CBR1) | 1326548, 7929234
RE3526C: RE3526 | O2 + 2 5-oxo-(6E,8Z,11Z,14Z)-eicosatetraenoic acid → 2 5-oxo-12(S)-hydroxy-eicosa-6E,8Z,10E,14Z-tetraenoate | cytosol | 1.13.11.31 | ALOX12 | 1326548, 7929234
RE3469C: RE3469 | 5-oxo-12(S)-hydroxy-eicosa-6E,8Z,10E,14Z-tetraenoate ⇌ 5-oxo-6-trans-leukotriene B4 | cytosol | - | - | 1326548, 7929234
RE3470C: RE3470 | Nicotinamide adenine dinucleotide phosphate + leukotriene B4(1-) ⇌ proton + Nicotinamide adenine dinucleotide phosphate - reduced + 5-oxo-12(S)-hydroxy-eicosa-6E,8Z,10E,14Z-tetraenoate | cytosol | 1.1.1.184 | (CBR3) or (CBR1) | 1326548, 7929234
RE3476M: RE3476 | Nicotinamide adenine dinucleotide phosphate + 5(S)-HETE ⇌ proton + Nicotinamide adenine dinucleotide phosphate - reduced + 5-oxo-(6E,8Z,11Z,14Z)-eicosatetraenoic acid | mitochondrion | 1.1.1.184 | DHRS4 | 1326548, 7929234
RE3526M: RE3526 | O2 + 2 5-oxo-(6E,8Z,11Z,14Z)-eicosatetraenoic acid → 2 5-oxo-12(S)-hydroxy-eicosa-6E,8Z,10E,14Z-tetraenoate | mitochondrion | 1.13.11.31 | - | 1326548, 7929234
RE3470M: RE3470 | Nicotinamide adenine dinucleotide phosphate + leukotriene B4(1-) ⇌ proton + Nicotinamide adenine dinucleotide phosphate - reduced + 5-oxo-12(S)-hydroxy-eicosa-6E,8Z,10E,14Z-tetraenoate | mitochondrion | 1.1.1.184 | DHRS4 | 1326548, 7929234
RE3476X: RE3476 | Nicotinamide adenine dinucleotide phosphate + 5(S)-HETE ⇌ proton + Nicotinamide adenine dinucleotide phosphate - reduced + 5-oxo-(6E,8Z,11Z,14Z)-eicosatetraenoic acid | peroxisome | 1.1.1.184 | DHRS4 | 1326548, 7929234
RE3526X: RE3526 | O2 + 2 5-oxo-(6E,8Z,11Z,14Z)-eicosatetraenoic acid → 2 5-oxo-12(S)-hydroxy-eicosa-6E,8Z,10E,14Z-tetraenoate | peroxisome | 1.13.11.31 | - | 1326548, 7929234
RE3470X: RE3470 | Nicotinamide adenine dinucleotide phosphate + leukotriene B4(1-) ⇌ proton + Nicotinamide adenine dinucleotide phosphate - reduced + 5-oxo-12(S)-hydroxy-eicosa-6E,8Z,10E,14Z-tetraenoate | peroxisome | 1.1.1.184 | DHRS4 | 1326548, 7929234
RE3513C: RE3513 | O2 + 2 12-hydroxyeicosatetraenoate → 2 leukotriene B4(1-) | cytosol | 1.13.11.34 | - | 10224163, 2377602, 9837935
RE3514C: RE3514 | O2 + proton + Nicotinamide adenine dinucleotide phosphate - reduced + leukotriene B4(1-) → Water + Nicotinamide adenine dinucleotide phosphate + 5,12,20-TriHETE | cytosol | 1.14.13.30 | - | 10224163, 2377602, 9837935
RE3513N: RE3513 | O2 + 2 12-hydroxyeicosatetraenoate → 2 leukotriene B4(1-) | nucleus | 1.13.11.34 | ALOX5 | 10224163, 2377602, 9837935
RE3513R: RE3513 | O2 + 2 12-hydroxyeicosatetraenoate → 2 leukotriene B4(1-) | endoplasmic reticulum | 1.13.11.34 | - | 10224163, 2377602, 9837935
RE3514R: RE3514 | O2 + proton + Nicotinamide adenine dinucleotide phosphate - reduced + leukotriene B4(1-) → Water + Nicotinamide adenine dinucleotide phosphate + 5,12,20-TriHETE | endoplasmic reticulum | 1.14.13.30 | (CYP4F2) or (CYP4F3) or (CYP4F22) | 10224163, 2377602, 9837935
RE3518R: RE3518 | O2 + proton + Nicotinamide adenine dinucleotide phosphate - reduced + (5Z,9E,14Z)-(8xi,11R,12S)-11,12-epoxy-8-hydroxyicosa-5,9,14-trienoate → Water + Nicotinamide adenine dinucleotide phosphate + 20-OH-hepoxilin A3 | endoplasmic reticulum | 1.14.13.30 | (CYP4F2) or (CYP4F3) or (CYP4F22) | 10224163, 2377602, 9837935
RE3519R: RE3519 | Water + (5Z,9E,14Z)-(8xi,11R,12S)-11,12-epoxy-8-hydroxyicosa-5,9,14-trienoate ⇌ (5Z,9E,12S,14Z)-8,11,12-trihydroxyicosa-5,9,14-trienoate | endoplasmic reticulum | 3.3.2.9 | EPHX1 | 3942774
RE3519X: RE3519 | Water + (5Z,9E,14Z)-(8xi,11R,12S)-11,12-epoxy-8-hydroxyicosa-5,9,14-trienoate ⇌ (5Z,9E,12S,14Z)-8,11,12-trihydroxyicosa-5,9,14-trienoate | peroxisome | 3.3.2.9 | EPHX2 | 3942774
RE3520C: RE3520 | 12(S)-HPETE(1-) ⇌ (5Z,9E,14Z)-(8xi,11R,12S)-11,12-epoxy-8-hydroxyicosa-5,9,14-trienoate | cytosol | 1.11.1.9 | GPX4 | 10224163, 2377602, 3942774, 9837935
RE3518C: RE3518 | O2 + proton + Nicotinamide adenine dinucleotide phosphate - reduced + (5Z,9E,14Z)-(8xi,11R,12S)-11,12-epoxy-8-hydroxyicosa-5,9,14-trienoate → Water + Nicotinamide adenine dinucleotide phosphate + 20-OH-hepoxilin A3 | cytosol | 1.14.13.30 | - | 10224163, 2377602, 9837935
RE3519C: RE3519 | Water + (5Z,9E,14Z)-(8xi,11R,12S)-11,12-epoxy-8-hydroxyicosa-5,9,14-trienoate ⇌ (5Z,9E,12S,14Z)-8,11,12-trihydroxyicosa-5,9,14-trienoate | cytosol | 3.3.2.9 | EPHX2 | 3942774
RE3521C: RE3521 | Reduced glutathione + (5Z,9E,14Z)-(8xi,11R,12S)-11,12-epoxy-8-hydroxyicosa-5,9,14-trienoate ⇌ hepoxilin A3-C | cytosol | 2.5.1.18 | - | 9755286
RE3520E: RE3520 | 12(S)-HPETE(1-) ⇌ (5Z,9E,14Z)-(8xi,11R,12S)-11,12-epoxy-8-hydroxyicosa-5,9,14-trienoate | extracellular space | 1.11.1.9 | (GPX5) or (GPX6) or (GPX7) or (GPX3) | 10224163, 2377602, 3942774, 9837935
RE3520M: RE3520 | 12(S)-HPETE(1-) ⇌ (5Z,9E,14Z)-(8xi,11R,12S)-11,12-epoxy-8-hydroxyicosa-5,9,14-trienoate | mitochondrion | 1.11.1.9 | (GPX1) or (GPX4) | 10224163, 2377602, 3942774, 9837935
RE3521M: RE3521 | Reduced glutathione + (5Z,9E,14Z)-(8xi,11R,12S)-11,12-epoxy-8-hydroxyicosa-5,9,14-trienoate ⇌ hepoxilin A3-C | mitochondrion | 2.5.1.18 | (GSTZ1) or (MGST1) or (GSTK1) | 9755286
RE3520N: RE3520 | 12(S)-HPETE(1-) ⇌ (5Z,9E,14Z)-(8xi,11R,12S)-11,12-epoxy-8-hydroxyicosa-5,9,14-trienoate | nucleus | 1.11.1.9 | GPX4 | 10224163, 2377602, 3942774, 9837935
RE3521R: RE3521 | Reduced glutathione + (5Z,9E,14Z)-(8xi,11R,12S)-11,12-epoxy-8-hydroxyicosa-5,9,14-trienoate ⇌ hepoxilin A3-C | endoplasmic reticulum | 2.5.1.18 | (MGST3) or (MGST2) or (MGST1) | 9755286
RE3521X: RE3521 | Reduced glutathione + (5Z,9E,14Z)-(8xi,11R,12S)-11,12-epoxy-8-hydroxyicosa-5,9,14-trienoate ⇌ hepoxilin A3-C | peroxisome | 2.5.1.18 | GSTK1 | 9755286
RE3522C: RE3522 | O2 + proton + Nicotinamide adenine dinucleotide phosphate - reduced + 12-hydroxyeicosatetraenoate → Water + Nicotinamide adenine dinucleotide phosphate + 12,20-DiHETE | cytosol | 1.14.13.30 | - | 3040745
RE3522R: RE3522 | O2 + proton + Nicotinamide adenine dinucleotide phosphate - reduced + 12-hydroxyeicosatetraenoate → Water + Nicotinamide adenine dinucleotide phosphate + 12,20-DiHETE | endoplasmic reticulum | 1.14.13.30 | (CYP4F2) or (CYP4F3) or (CYP4F22) | 3040745
RE3525C: RE3525 | O2 + 2 5(S)-HETE → 2 leukotriene B4(1-) | cytosol | 1.13.11.31 | ALOX12 | 1326548, 7929234
RE3525M: RE3525 | O2 + 2 5(S)-HETE → 2 leukotriene B4(1-) | mitochondrion | 1.13.11.31 | - | 1326548, 7929234
RE3525N: RE3525 | O2 + 2 5(S)-HETE → 2 leukotriene B4(1-) | nucleus | 1.13.11.31 | - | 1326548, 7929234
RE3525R: RE3525 | O2 + 2 5(S)-HETE → 2 leukotriene B4(1-) | endoplasmic reticulum | 1.13.11.31 | - | 1326548, 7929234
RE3525X: RE3525 | O2 + 2 5(S)-HETE → 2 leukotriene B4(1-) | peroxisome | 1.13.11.31 | - | 1326548, 7929234

Genes: EPHX2, EPHX1, ALOX5, ALOX12, CYP1A1, CYP1A2, CYP2E1, CYP3A4, CYP2C8, CYP2D6, CYP2A6, CYP19A1, CYP2C9, CYP4B1, CYP2B6, CYP3A5, CYP2A7, CYP3A7, CYP2F1, CYP2C18, CYP2J2, CYP4F8, CYP1B1, CYP2A13, CYP4Z1, CYP4X1, CYP2S1, CYP3A43, CYP4F11, CYP4F12, CBR3, CBR1, DHRS4, CYP4F2, CYP4F3, CYP4F22, GPX4, GPX5, GPX6, GPX7, GPX3, GPX1, GSTZ1, MGST1, GSTK1, MGST3, MGST2